Pathway: One carbon pool by folate - Methylorubrum extorquens PA1
KEGG pathway mex00670
Organism: Methylorubrum extorquens PA1 (Prokaryotes > Bacteria > Alphaproteobacteria > Methylorubrum)
The steps and any description are KEGG's general ones. This genome's genes are matched to them by orthology.
Class: Metabolism > Metabolism of cofactors and vitamins

[C1-unit interconversion, prokaryotes (module M00140, complete in this genome)]
Step 1: Tetrahydrofolate <=> 5,10-Methylenetetrahydrofolate. 5,10-Methylenetetrahydrofolate + Glycine + H2O <=> Tetrahydrofolate + L-Serine (R00945, EC 2.1.2.1). Catalysed by glycine hydroxymethyltransferase: Mext_3171.
Step 2: 5,10-Methylenetetrahydrofolate <=> 5,10-Methenyltetrahydrofolate. 5,10-Methylenetetrahydrofolate + NADP+ <=> 5,10-Methenyltetrahydrofolate + NADPH (R01220, EC 1.5.1.5). Catalysed by methylenetetrahydrofolate/methylenetetrahydromethanopterin dehydrogenase (NADP+): Mext_1797.
Step 3: 5,10-Methenyltetrahydrofolate <=> 10-Formyltetrahydrofolate. 5,10-Methenyltetrahydrofolate + H2O <=> 10-Formyltetrahydrofolate + H+ (R01655, EC 3.5.4.9). Catalysed by methenyltetrahydrofolate cyclohydrolase: Mext_1798.
Step 4: 10-Formyltetrahydrofolate <=> Tetrahydrofolate. Tetrahydrofolate + Formate + ATP <=> ADP + Orthophosphate + 10-Formyltetrahydrofolate (R00943, EC 6.3.4.3). Catalysed by formate--tetrahydrofolate ligase: Mext_0414.

[Further reactions]
* 5-Methyltetrahydrofolate <=> Tetrahydrofolate. 5-Methyltetrahydrofolate + L-Homocysteine <=> Tetrahydrofolate + L-Methionine (R00946, EC 2.1.1.13). Catalysed by 5-methyltetrahydrofolate--homocysteine methyltransferase: Mext_1601.
* Tetrahydrofolate <=> 5,10-Methylenetetrahydrofolate. [Protein]-S8-aminomethyldihydrolipoyllysine + Tetrahydrofolate <=> Dihydrolipoylprotein + 5,10-Methylenetetrahydrofolate + Ammonia (R04125, EC 2.1.2.10). Catalysed by glycine cleavage system T protein (aminomethyltransferase): Mext_0855.
* 5,10-Methylenetetrahydrofolate <=> Dihydrofolate. dUMP + 5,10-Methylenetetrahydrofolate <=> Dihydrofolate + dTMP (R02101, EC 2.1.1.45). Catalysed by thymidylate synthase: Mext_2660.
* Dihydrofolate <=> Tetrahydrofolate. Tetrahydrofolate + NAD+ <=> Dihydrofolate + NADH + H+ (R00936, EC 1.5.1.3). Catalysed by dihydrofolate reductase: Mext_2659.
* Dihydrofolate <=> Tetrahydrofolate. Tetrahydrofolate + NADP+ <=> Dihydrofolate + NADPH + H+ (R00939, EC 1.5.1.3). Catalysed by dihydrofolate reductase: Mext_2659.
* 5,10-Methylenetetrahydrofolate => 5-Methyltetrahydrofolate. 5-Methyltetrahydrofolate + NAD+ <=> 5,10-Methylenetetrahydrofolate + NADH + H+ (R07168, EC 1.5.1.54). Catalysed by methylenetetrahydrofolate reductase (NADH): Mext_1600.
* 5,10-Methenyltetrahydrofolate => Folinic acid. Folinic acid <=> 5,10-Methenyltetrahydrofolate + H2O (R02300, EC 2.1.2.10). Catalysed by glycine cleavage system T protein (aminomethyltransferase): Mext_0855.
* Folinic acid => 5,10-Methenyltetrahydrofolate. ATP + Folinic acid + H+ <=> ADP + Orthophosphate + 5,10-Methenyltetrahydrofolate (R02301, EC 6.3.3.2). Catalysed by 5-formyltetrahydrofolate cyclo-ligase: Mext_2363, Mext_0779.
* 5,10-Methenyltetrahydrofolate => Tetrahydrofolate. 5'-Phosphoribosylglycinamide + 5,10-Methenyltetrahydrofolate + H2O <=> 5'-Phosphoribosyl-N-formylglycinamide + Tetrahydrofolate (R04326, EC 2.1.2.2). Catalysed by phosphoribosylglycinamide formyltransferase 1: Mext_2062.
* 10-Formyltetrahydrofolate => Tetrahydrofolate. L-Methionyl-tRNA + 10-Formyltetrahydrofolate <=> Tetrahydrofolate + N-Formylmethionyl-tRNA (R03940, EC 2.1.2.9). Catalysed by methionyl-tRNA formyltransferase: Mext_1635, Mext_1060, Mext_2540.
* 10-Formyltetrahydrofolate <=> Tetrahydrofolate. 10-Formyltetrahydrofolate + 5'-Phosphoribosylglycinamide <=> Tetrahydrofolate + 5'-Phosphoribosyl-N-formylglycinamide (R04325, EC 2.1.2.2). Catalysed by phosphoribosylglycinamide formyltransferase 1: Mext_2062.
* 10-Formyltetrahydrofolate <=> Tetrahydrofolate. 10-Formyltetrahydrofolate + 1-(5'-Phosphoribosyl)-5-amino-4-imidazolecarboxamide <=> Tetrahydrofolate + 1-(5'-Phosphoribosyl)-5-formamido-4-imidazolecarboxamide (R04560, EC 2.1.2.3). Catalysed by phosphoribosylaminoimidazolecarboxamide formyltransferase / IMP cyclohydrolase: Mext_2566.
* Folate => Tetrahydrofolate. Tetrahydrofolate + 2 NAD+ <=> Folate + 2 NADH + 2 H+ (R00937, EC 1.5.1.3). Catalysed by dihydrofolate reductase: Mext_2659.
* Folate => Tetrahydrofolate. Tetrahydrofolate + 2 NADP+ <=> Folate + 2 NADPH + 2 H+ (R00940, EC 1.5.1.3). Catalysed by dihydrofolate reductase: Mext_2659.
* Folate <=> Dihydrofolate. Dihydrofolate + NAD+ <=> Folate + NADH + H+ (R02235, EC 1.5.1.3). Catalysed by dihydrofolate reductase: Mext_2659.
* Folate <=> Dihydrofolate. Dihydrofolate + NADP+ <=> Folate + NADPH + H+ (R02236, EC 1.5.1.3). Catalysed by dihydrofolate reductase: Mext_2659.

[Modules complete in this genome]
* C1-unit interconversion, prokaryotes (M00140)
* Glycine cleavage system (M00621)
